# Homologous recombination - Blattabacterium sp. DPU
KEGG pathway blad03440
Organism: Blattabacterium sp. DPU (Prokaryotes > Bacteria > Bacteroidota > Blattabacterium)
The steps and any description are KEGG's general ones. This genome's genes are matched to them by orthology.
Class: Genetic Information Processing > Replication and repair

Homologous recombination (HR) is essential for the accurate repair of DNA double-strand breaks (DSBs), potentially lethal lesions. HR takes place in the late S-G2 phase of the cell cycle and involves the generation of a single-stranded region of DNA, followed by strand invasion, formation of a Holliday junction, DNA synthesis using the intact strand as a template, branch migration and resolution. It is investigated that RecA/Rad51 family proteins play a central role. The breast cancer susceptibility protein Brca2 and the RecQ helicase BLM (Bloom syndrome mutated) are tumor suppressors that maintain genome integrity, at least in part, through HR.

[Genes]
* recA (G9C01_00195): (GenBank) recombinase RecA [K03553]
* ruvA (G9C01_02105): (GenBank) Holliday junction branch migration protein RuvA [K03550]
* ruvB (G9C01_02715): (GenBank) Holliday junction branch migration DNA helicase RuvB [K03551; EC 5.6.2.4]
* recG (G9C01_01000): (GenBank) ATP-dependent DNA helicase RecG [K03655; EC 5.6.2.4]
* dnaE (G9C01_01830): (GenBank) DNA polymerase III subunit alpha [K02337; EC 2.7.7.7]
* G9C01_00550: DNA polymerase III subunit beta [K02338; EC 2.7.7.7]
* G9C01_02930: 3'-5' exonuclease [K02342; EC 2.7.7.7]
